One subsystem of AGORA2 Salmonella enterica subsp enterica serovar Enteritidis str SE10, a genome-scale metabolic model of Salmonella enterica subsp enterica serovar Enteritidis str SE10, version 2.01: 85 reactions and 70 genes.

- 2,3-cyclic UMP(1-) + H2O -> 3-UMP(2-) + H+ in the cytosol. 2,3-Cyclic UMP 3-nucleotidohydrolase (EC 3.1.4.16), encoded by WP_000589389.1 or SEE10_RS26670.
- 2,3-Cyclic CMP + H2O -> 3-cmp + H+ in the cytosol. 2,3-Cyclic CMP 3-nucleotidohydrolase (EC 3.1.4.16), encoded by SEE10_RS26670 or WP_000589389.1.
- 2,3-Cyclic AMP + H2O -> 3-AMP(2-) + H+ in the cytosol. 2,3-Cyclic AMP 3-nucleotidohydrolase (EC 3.1.4.16), encoded by SEE10_RS26670 or WP_000589389.1.
- 2,3-Cyclic GMP + H2O -> 3-GMP + H+ in the cytosol. 2,3-Cyclic GMP 3-nucleotidohydrolase (EC 3.1.4.16), encoded by WP_000589389.1 or SEE10_RS26670.
- AMP + ATP <-> 2 ADP in the cytosol. Adenylate Kinase (EC 2.7.4.3), encoded by 696865.3.2963_17.peg.
- AMP + GTP <-> ADP + GDP in the cytosol. Adentylate Kinase (GTP) (EC 2.7.4.10, 2.7.4.4), encoded by 696865.3.2963_17.peg.
- ATP -> 3,5-cyclic AMP(1-) + Diphosphate in the cytosol. Adenylate Cyclase (EC 4.6.1.1), encoded by (WP_001708418.1 or SEE10_RS32805 or SEE10_RS31330) or (SEE10_RS32805 or WP_001708418.1 or SEE10_RS31330).
- 3,5-cyclic AMP(1-) + H2O -> AMP + H+ in the cytosol. 3, 5-Cyclic-Nucleotide Phosphodiesterase (EC 3.1.4.17, 3.1.4.53), encoded by SEE10_RS31240.
- ADPribose + H2O -> AMP + 2 H+ + alpha-D-Ribose 5-phosphate in the cytosol. ADPribose Diphosphatase (EC 3.6.1.13), encoded by SEE10_RS31250.
- AMP + H2O -> Adenine + alpha-D-Ribose 5-phosphate in the cytosol. AMP nucleosidase (EC 3.2.2.4), encoded by WP_000428191.1 or SEE10_RS46590.
- Adenosine + phosphate <-> Adenine + alpha-D-Ribose 1-phosphate in the cytosol. Purine-Nucleoside Phosphorylase (Adenosine) (EC 2.4.2.1), encoded by SEE10_RS35200 or SEE10_RS37185 or (WP_000224865.1 or WP_001119748.1).
- phosphate + xanthosine <-> alpha-D-Ribose 1-phosphate + Xanthine in the cytosol. Purine-Nucleoside Phosphorylase (Xanthosine) (EC 2.4.2.-, 2.4.2.1), encoded by SEE10_RS35200 or SEE10_RS37185 or (WP_001119748.1 or WP_000224865.1).
- P(1),P(4)-bis(5-adenosyl) tetraphosphate(4-) + H2O -> 2 ADP + 2 H+ in the cytosol. Ap4A hydrolase (EC 3.6.1.41), encoded by SEE10_RS29835.
- H2O + adenosine 3,5-bismonophosphate(4-) -> AMP + phosphate in the cytosol. 3, 5-Bisphosphate Nucleotidase (EC 3.1.3.7, 3.1.3.97), encoded by SEE10_RS26665 or WP_001241922.1.
- 3,5-Cyclic nucleotide + H2O <-> Nucleoside 5-phosphate in the cytosol. 3,5-Cyclic-nucleotide 5-nucleotidohydrolase, encoded by SEE10_RS31240.
- ATP + Cytidine -> ADP + CMP + H+ in the cytosol. ATPcytidine 5-Phosphotransferase (EC 2.7.1.213, 2.7.1.48), encoded by SEE10_RS36500 or WP_000132082.1 or (SEE10_RS25070 or WP_000806786.1).
- Cytidine + GTP -> CMP + GDP + H+ in the cytosol. cytidine kinase (GTP) (EC 2.7.1.213, 2.7.1.48), encoded by SEE10_RS36500 or WP_000132082.1 or (SEE10_RS25070 or WP_000806786.1).
- ATP + CMP <-> ADP + CDP in the cytosol. Cytidylate Kinase (CMP) (EC 2.7.4.14, 2.7.4.25), encoded by WP_000125007.1 or SEE10_RS29605.
- AMP + CTP <-> ADP + CDP in the cytosol. adenylate kinase (CTP), encoded by 696865.3.2963_17.peg.
- ATP + CDP <-> ADP + CTP in the cytosol. Nucleoside-Diphosphate Kinase (ATP:CDP) (EC 2.7.4.6), encoded by SEE10_RS41475 or WP_000963846.1.
- CTP + H2O + H+ -> Ammonium + UTP in the cytosol. dCTP deaminase (EC 3.5.4.13), encoded by SEE10_RS36495 or WP_001234783.1.
- ATP + Ammonium + UTP -> ADP + CTP + 2 H+ + phosphate in the cytosol. CTP Synthase (NH3) (EC 6.3.4.2), encoded by SEE10_RS24925 or (WP_000207646.1 or SEE10_RS30730).
- CTP + Reduced thioredoxin -> dCTP + H2O + Oxidized thioredoxin in the cytosol. ribonucleoside-triphosphate reductase (CTP) (EC 1.17.4.2), encoded by SEE10_RS26525.
- AMP + dCTP <-> ADP + dCDP in the cytosol. adenylate kinase (dCTP), encoded by 696865.3.2963_17.peg.
- ATP + dCMP <-> ADP + dCDP in the cytosol. Cytidylate Kinase (dCMP) (EC 2.7.4.13, 2.7.4.14, 2.7.4.25), encoded by SEE10_RS29605 or WP_000125007.1.
- ATP + dCDP <-> ADP + dCTP in the cytosol. Nucleoside-Diphosphate Kinase (ATP:dCDP) (EC 2.7.4.6), encoded by SEE10_RS41475 or WP_000963846.1.
- dCTP + H2O + H+ -> dUTP + Ammonium in the cytosol. dCTP deaminase (EC 3.5.4.13), encoded by SEE10_RS36495 or WP_001234783.1.
- AMP + dUTP <-> ADP + dUDP in the cytosol. adenylate kinase (dUTP), encoded by 696865.3.2963_17.peg.
- ATP + dUDP <-> ADP + dUTP in the cytosol. Nucleoside-Diphosphate Kinase (ATP:dUDP) (EC 2.7.4.6), encoded by SEE10_RS41475 or WP_000963846.1.
- ATP + dUMP <-> ADP + dUDP in the cytosol. ATP:dUMP Phosphotransferase (EC 3.2.1.18), encoded by WP_000046966.1 or SEE10_RS42945.
- Cytidine + UTP -> CMP + H+ + UDP in the cytosol. UTPcytidine 5-phosphotransferase (EC 2.7.1.48), encoded by SEE10_RS36500 or WP_000132082.1 or (WP_000806786.1 or SEE10_RS25070).
- ATP + UDP <-> ADP + UTP in the cytosol. Nucleoside-Diphosphate Kinase (ATP:UDP) (EC 2.7.4.6), encoded by 696865.3.3593_16.peg.
- Reduced thioredoxin + UTP -> dUTP + H2O + Oxidized thioredoxin in the cytosol. ribonucleoside-triphosphate reductase (UTP) (EC 1.17.4.2), encoded by SEE10_RS26525.
- AMP + UTP <-> ADP + UDP in the cytosol. Uridine triphosphate:AMP phosphotransferase (EC 2.7.4.10), encoded by 696865.3.2963_17.peg.
- CDP + Reduced thioredoxin -> dCDP + H2O + Oxidized thioredoxin in the cytosol. Ribonucleoside-Diphosphate Reductase (CDP) (EC 1.17.4.1), encoded by SEE10_RS44305 or (SEE10_RS28380 and SEE10_RS28375 and SEE10_RS28385) or SEE10_RS44310.
- ATP + dGMP <-> ADP + dGDP in the cytosol. Deoxyguanylate Kinase (dGMP:ATP) (EC 2.7.4.12, 2.7.4.13, 2.7.4.8), encoded by (SEE10_RS42945 or WP_000046966.1) or (SEE10_RS42945 or WP_000046966.1).
- AMP + dGTP <-> ADP + dGDP in the cytosol. adenylate kinase (dGTP), encoded by 696865.3.2963_17.peg.
- ATP + dGDP <-> ADP + dGTP in the cytosol. Nucleoside-Diphosphate Kinase (ATP:dGDP) (EC 2.7.4.6), encoded by SEE10_RS41475 or WP_000963846.1.
- dGTP + H2O -> Deoxyguanosine + triphosphate(5-) in the cytosol. Nucleoside triphosphate tripolyhydrolase (EC 3.1.5.1), encoded by WP_000146451.1.
- AMP + triphosphate(5-) <-> ADP + Diphosphate in the cytosol. adenylate kinase (Inorganic triphosphate) (EC 2.7.4.3), encoded by WP_001220237.1 or SEE10_RS38525.
- ATP + Deoxyuridine -> ADP + dUMP + H+ in the cytosol. Deoxyuridine Kinase (ATP:Deoxyuridine) (EC 2.7.1.145, 2.7.1.21), encoded by (WP_000068095.1 or SEE10_RS37635) or WP_001173663.1.
- dUMP + 5,10-Methylenetetrahydrofolate -> 7,8-Dihydrofolate + dTMP in the cytosol. Thymidylate Synthase (EC 2.1.1.45), encoded by 696865.3.96_20.peg.
- ATP + dTMP -> ADP + dTDP in the cytosol. DTMP Kinase (EC 2.7.4.12, 2.7.4.13, 2.7.4.9), encoded by SEE10_RS37005 or WP_000535396.1.
- AMP + dTTP <-> ADP + dTDP in the cytosol. adenylate kinase (dTTP), encoded by 696865.3.2963_17.peg.
- ATP + dTDP <-> ADP + dTTP in the cytosol. Nucleoside-Diphosphate Kinase (ATP:dTDP) (EC 2.7.4.6), encoded by SEE10_RS41475 or WP_000963846.1.
- Deoxyuridine + phosphate <-> 2-Deoxy-D-ribose 1-phosphate + uracil in the cytosol. Deoxyuridine Phosphorylase (EC 2.4.2.1, 2.4.2.2, 2.4.2.3, 2.4.2.4), encoded by SEE10_RS35200 or (WP_001119748.1 or WP_000224865.1).
- Guanosine 3-diphosphate 5-triphosphate + H2O -> H+ + phosphate + Guanosine 3,5-bis(diphosphate) in the cytosol. guanosine-5-triphosphate,3-diphosphate diphosphatase (EC 3.6.1.40), encoded by WP_001089447.1 or SEE10_RS32930.
- H2O + Guanosine 3,5-bis(diphosphate) -> GDP + Diphosphate in the cytosol. guanosine-3,5-bis(diphosphate) 3-diphosphatase (EC 3.1.7.2), encoded by SEE10_RS42955 or SEE10_RS24970.
- H2O + Inosine -> Hypoxanthine + D-ribose in the cytosol. Inosine hydrolase (EC 3.2.2.8), encoded by SEE10_RS39505.
- ATP + GDP <-> ADP + GTP in the cytosol. Nucleoside-Diphosphate Kinase (ATP:GDP) (EC 2.7.4.6), encoded by SEE10_RS41475 or WP_000963846.1.
- ATP + dIDP <-> ADP + dITP(4-) in the cytosol. Nucleoside-Diphosphate Kinase (ATP:DIDP) (EC 2.7.4.6), encoded by WP_000963846.1.
- ATP + Nucleoside phosphate <-> ADP + Nucleoside diphosphate in the cytosol. ATP:nucleoside-phosphate phosphotransferase, encoded by WP_000046966.1 or SEE10_RS42945.
- dAMP(2-) + H2O -> 2-deoxyadenosine + phosphate in the cytosol. 5-Nucleotidase (dAMP) (EC 3.1.3.5, 3.1.3.89), encoded by SEE10_RS39600 or SEE10_RS47805 or SEE10_RS32410 or SEE10_RS38495.
- 2-deoxyadenosine + H2O + H+ -> Deoxyinosine + Ammonium in the cytosol. Deoxyadenosine Deaminase (EC 3.5.4.4), encoded by WP_000565571.1 or SEE10_RS38195.
- AMP + H2O -> Adenosine + phosphate in the cytosol. 5-Nucleotidase (AMP) (EC 3.1.3.5), encoded by SEE10_RS39600 or SEE10_RS47805 or SEE10_RS32410 or SEE10_RS38495.
- Adenosine + ATP -> ADP + AMP + H+ in the cytosol. Adenosine Kinase (EC 2.7.1.20, 2.7.1.74), encoded by WP_001270913.1 or SEE10_RS43575.
- dGMP + H2O -> Deoxyguanosine + phosphate in the cytosol. 5-Nucleotidase (dGMP) (EC 3.1.3.5, 3.1.3.89), encoded by SEE10_RS38495 or SEE10_RS32410 or SEE10_RS47805 or SEE10_RS39600.
- 3,5-cyclic GMP(1-) + H2O -> GMP + H+ in the cytosol. 3, 5-Cyclic-Nucleotide Phosphodiesterase (EC 3.1.4.17, 3.1.4.35), encoded by SEE10_RS31240.
- ATP + GMP <-> ADP + GDP in the cytosol. Guanylate Kinase (GMP:ATP) (EC 2.7.4.8), encoded by (WP_000046966.1 or SEE10_RS42945) or (WP_000046966.1 or SEE10_RS42945).
- dATP + GMP <-> dADP + GDP in the cytosol. guanylate kinase (GMPdATP) (EC 2.7.4.8), encoded by SEE10_RS42945 or WP_000046966.1.
- AMP + dATP <-> ADP + dADP in the cytosol. adenylate kinase (dATP), encoded by 696865.3.2963_17.peg.
- ATP + dADP <-> ADP + dATP in the cytosol. Nucleoside-Diphosphate Kinase (ATP:dADP) (EC 2.7.4.6), encoded by SEE10_RS41475 or WP_000963846.1.
- ATP + dAMP(2-) <-> ADP + dADP in the cytosol. ATP:AMP Phosphotransferase Ec:2.7.4.11, encoded by WP_001220237.1 or SEE10_RS38525.
- GMP + 2 H+ + NADPH -> IMP + NADP+ + Ammonium in the cytosol. GMP Reductase (EC 1.7.1.7), encoded by 696865.3.4043.peg.
- L-aspartate + GTP + IMP -> N6-(1,2-Dicarboxyethyl)-AMP + GDP + 2 H+ + phosphate in the cytosol. Adenylosuccinate Synthase (EC 6.3.4.4), encoded by 696865.3.450.peg.
- H2O + IMP + NAD+ -> H+ + NADH + Xanthosine 5-phosphate in the cytosol. IMP Dehydrogenase (EC 1.1.1.205), encoded by 696865.3.2479_19.peg.
- ATP + L-glutamine + H2O + Xanthosine 5-phosphate -> AMP + L-glutamate + GMP + 2 H+ + Diphosphate in the cytosol. GMP Synthase (EC 6.3.5.2), encoded by 696865.3.2478_17.peg.
- GMP + H2O -> Guanosine + phosphate in the cytosol. 5-Nucleotidase (GMP) (EC 3.1.3.5), encoded by SEE10_RS32410 or SEE10_RS38495 or SEE10_RS39600 or SEE10_RS47805.
- Guanosine + H2O -> Guanine + D-ribose in the cytosol. Guanosine ribohydrolase (EC 3.2.2.1), encoded by SEE10_RS39505.
- ATP + Guanosine -> ADP + GMP + H+ in the cytosol. guanosine kinase (EC 2.7.1.73), encoded by SEE10_RS38510.
- Guanosine + H2O + H+ <-> Ammonium + xanthosine in the cytosol. Guanosine Aminohydrolase (EC 3.5.4.15), encoded by SEE10_RS46815.
- H2O + xanthosine -> D-ribose + Xanthine in the cytosol. Xanthosine hydrolase (EC 3.2.2.8), encoded by SEE10_RS39505.
- H2O + Xanthosine 5-phosphate -> phosphate + xanthosine in the cytosol. 5-Nucleotidase (XMP) (EC 3.1.3.5), encoded by SEE10_RS47805 or SEE10_RS39600 or SEE10_RS38495 or SEE10_RS32410.
- ADP + Reduced thioredoxin -> dADP + H2O + Oxidized thioredoxin in the cytosol. Ribonucleoside-Diphosphate Reductase (ADP) (EC 1.17.4.1), encoded by SEE10_RS44305 or (SEE10_RS28380 and SEE10_RS28385 and SEE10_RS28375) or SEE10_RS44310.
- GDP + Reduced thioredoxin -> dGDP + H2O + Oxidized thioredoxin in the cytosol. Ribonucleoside-Diphosphate Reductase (GDP) (EC 1.17.4.1), encoded by SEE10_RS44305 or (SEE10_RS28380 and SEE10_RS28375 and SEE10_RS28385) or SEE10_RS44310.
- Reduced thioredoxin + UDP -> dUDP + H2O + Oxidized thioredoxin in the cytosol. Ribonucleoside-Diphosphate Reductase (UDP) (EC 1.17.4.1), encoded by SEE10_RS44305 or (SEE10_RS28385 and SEE10_RS28375 and SEE10_RS28380) or SEE10_RS44310.
- ATP + Reduced thioredoxin -> dATP + H2O + Oxidized thioredoxin in the cytosol. ribonucleoside-triphosphate reductase (ATP) (EC 1.17.4.2), encoded by SEE10_RS26525.
- GTP + Reduced thioredoxin -> dGTP + H2O + Oxidized thioredoxin in the cytosol. ribonucleoside-triphosphate reductase (GTP) (EC 1.17.4.2), encoded by SEE10_RS26525.
- ATP + H+ + sulfate -> 5-adenylyl sulfate(2-) + Diphosphate in the cytosol. Sulfate Adenylyltransferase (EC 2.7.7.4), encoded by 696865.3.17_9.peg or 696865.3.18_10.peg.
- 5-adenylyl sulfate(2-) + ATP -> ADP + H+ + Phosphoadenosine phosphosulfate in the cytosol. Adenylyl-Sulfate Kinase (EC 2.7.1.25), encoded by 696865.3.16.peg.
- H2O + Phosphoadenosine phosphosulfate -> 5-adenylyl sulfate(2-) + phosphate in the cytosol. 3, 5-Bisphosphate Nucleotidase (Paps) (EC 3.1.3.7), encoded by WP_001241922.1.
- ATP + Thymidine -> ADP + dTMP + H+ in the cytosol. Thymidine Kinase (ATP:Thymidine) (EC 2.7.1.145, 2.7.1.21), encoded by (SEE10_RS37635 or WP_000068095.1) or WP_001173663.1.
- ATP + UMP <-> ADP + UDP in the cytosol. UMP Kinase (EC 2.7.4.14, 2.7.4.22, 2.7.4.4), encoded by (SEE10_RS38525 or WP_001220237.1) or (WP_000046966.1 or SEE10_RS42945).
- Cytidine + ITP(3-) -> CMP + H+ + IDP(3-) in the cytosol. ITPcytidine 5-phosphotransferase (EC 2.7.4.14), encoded by (SEE10_RS29605 or WP_000125007.1) or (SEE10_RS25070 or WP_000806786.1).
- ATP + IDP(3-) <-> ADP + ITP(3-) in the cytosol. Nucleoside-Diphosphate Kinase (ATP:IDP) (EC 2.7.4.6), encoded by SEE10_RS41475 or WP_000963846.1.

Genes: WP_000589389.1, SEE10_RS26670, 696865.3.2963_17.peg, WP_001220237.1, SEE10_RS38525, WP_001708418.1, SEE10_RS32805, SEE10_RS31330, WP_001270913.1, SEE10_RS43575, SEE10_RS31250, 696865.3.16.peg, 696865.3.450.peg, WP_000428191.1, SEE10_RS46590, SEE10_RS29835, SEE10_RS26665, WP_001241922.1, SEE10_RS31240, SEE10_RS24925, WP_000207646.1, SEE10_RS30730, SEE10_RS36500, WP_000132082.1, SEE10_RS25070, WP_000806786.1, SEE10_RS29605, WP_000125007.1, WP_000565571.1, SEE10_RS38195, SEE10_RS36495, WP_001234783.1, SEE10_RS42945, WP_000046966.1, SEE10_RS37005, WP_000535396.1, WP_000068095.1, SEE10_RS37635, WP_001173663.1, SEE10_RS35200, WP_001119748.1, WP_000224865.1, 696865.3.4043.peg, 696865.3.2478_17.peg, SEE10_RS39505, SEE10_RS38510, WP_001089447.1, SEE10_RS32930, 696865.3.2479_19.peg, SEE10_RS41475, WP_000963846.1, 696865.3.3593_16.peg, SEE10_RS47805, SEE10_RS39600, SEE10_RS38495, SEE10_RS32410, WP_000146451.1, SEE10_RS42955, SEE10_RS24970, SEE10_RS37185, SEE10_RS44305, SEE10_RS28380, SEE10_RS28385, SEE10_RS28375, SEE10_RS44310, SEE10_RS26525, 696865.3.17_9.peg, 696865.3.18_10.peg, 696865.3.96_20.peg, SEE10_RS46815

Subsystem: Nucleotide interconversion